A KEGG organism pathway
Organism: Wolbachia endosymbiont of Zygogramma bicolorata (Prokaryotes > Bacteria > Alphaproteobacteria > Wolbachia)
Projected from a reference pathway through KEGG orthologs, so not all of it need apply to this organism.
Only part of this genome's gene assignments is listed here.

[Reactions]
  UDP-N-acetyl-alpha-D-glucosamine => UDP-N-acetyl-3-(1-carboxyvinyl)-D-glucosamine. Phosphoenolpyruvate + UDP-N-acetyl-alpha-D-glucosamine <=> UDP-N-acetyl-3-(1-carboxyvinyl)-D-glucosamine + Orthophosphate (R00660, EC 2.5.1.7). Catalysed by UDP-N-acetylglucosamine 1-carboxyvinyltransferase: murA (WKH12_03145).
  UDP-N-acetylmuramoyl-L-alanyl-gamma-D-glutamyl-L-lysine + D-Alanyl-D-alanine => UDPMurNAc(oyl-L-Ala-D-gamma-Glu-L-Lys-D-Ala-D-Ala). ATP + UDP-N-acetylmuramoyl-L-alanyl-gamma-D-glutamyl-L-lysine + D-Alanyl-D-alanine <=> ADP + Orthophosphate + UDPMurNAc(oyl-L-Ala-D-gamma-Glu-L-Lys-D-Ala-D-Ala) (R04573, EC 6.3.2.10). Catalysed by UDP-N-acetylmuramoyl-tripeptide--D-alanyl-D-alanine ligase: murF (WKH12_05490).
  UDP-N-acetylmuramoyl-L-alanyl-gamma-D-glutamyl-meso-2,6-diaminopimelate + D-Alanyl-D-alanine => UDP-N-acetylmuramoyl-L-alanyl-D-glutamyl-6-carboxy-L-lysyl-D-alanyl-D-alanine. ATP + UDP-N-acetylmuramoyl-L-alanyl-gamma-D-glutamyl-meso-2,6-diaminopimelate + D-Alanyl-D-alanine <=> ADP + Orthophosphate + UDP-N-acetylmuramoyl-L-alanyl-D-glutamyl-6-carboxy-L-lysyl-D-alanyl-D-alanine (R04617, EC 6.3.2.10). Catalysed by UDP-N-acetylmuramoyl-tripeptide--D-alanyl-D-alanine ligase: murF.

[Other genes on the map]
  rodA (WKH12_02595): peptidoglycan glycosyltransferase [K05837; EC 2.4.99.28]

Name of this pathway: Peptidoglycan biosynthesis - Wolbachia endosymbiont of Zygogramma bicolorata
KEGG pathway wenz00550
Class: Metabolism > Glycan biosynthesis and metabolism
